Carbon fixation in photosynthetic organisms in Latilactobacillus curvatus
Subsystem of Latilactobacillus_curvatus_ELA214061__testmultiplegenomes.RAST.fbamodel (TheMEMOLab/SalmonMicrobialGenomeAtlas_SMGA), a genome-scale metabolic model of Latilactobacillus curvatus. It holds 3 reactions and 2 genes.
The model file names no subsystems; reactions are grouped by the subsystem or pathway that their identifiers have in BiGG, VMH, KEGG or MetaCyc, so a group may be only a fragment of its pathway.

- Sedoheptulose 1,7-bisphosphate <-> Glycerone-phosphate + D-Erythrose4-phosphate in the cytosol_0. Sedoheptulose 1,7-bisphosphate D-glyceraldehyde-3-phosphate-lyase (EC 4.1.2.-, 4.1.2.13), encoded by Latilactobacillus_curvatus_ELA214061__testmultiplegenomes.RAST.CDS.1423.
- Phosphate + D-fructose-6-phosphate <-> H2O + Acetylphosphate + D-Erythrose4-phosphate in the cytosol_0. D fructose 6 phosphate D erythrose 4 phosphate lyase adding phosphate acetyl phosphate forming (EC 4.1.2.22), encoded by Latilactobacillus_curvatus_ELA214061__testmultiplegenomes.RAST.CDS.767.
- H2O + Sedoheptulose 1,7-bisphosphate -> Sedoheptulose7-phosphate + Phosphate in the cytosol_0. Sedoheptulose 1,7-bisphosphate 1-phosphohydrolase (EC 3.1.3.11, 3.1.3.37), encoded by unknown gene.